Cucumber (AsaLap/PlantGEMs): Peptidoglycan biosynthesis
Organism: an organism or community that the file does not name
3 reactions and 3 genes.

1. glutamine synthetase, putative, EC 6.3.1.2
   Undecaprenyl-diphospho-N-acetylmuramoyl-(N-acetylglucosamine)-L-alanyl-D-glutamyl-L-lysyl-D-alanyl-D-alanine + ATP_c + NH3_c => Undecaprenyl-diphospho-N-acetylmuramoyl-(N-acetylglucosamine)-L-alanyl-D-glutaminyl-L-lysyl-D-alanyl-D-alanine + ADP_c + Orthophosphate_c  (cytosol)
   Genes: CsGy3G020650.1 or CsGy5G014680.1 or CsGy7G017180.1 or CsGy3G020650.1 or CsGy5G014680.1 or CsGy7G017180.1 or CsGy3G020650.1 or CsGy5G014680.1 or CsGy7G017180.1 or CsGy3G020650.1 or CsGy5G014680.1 or CsGy7G017180.1

2. glutamine synthetase, putative, EC 6.3.1.2
   Undecaprenyl-diphospho-N-acetylmuramoyl-(N-acetylglucosamine)-L-alanyl-gamma-D-glutamyl-L-lysyl-D-alanyl-D-alanine + ATP_c + NH3_c => Undecaprenyl-diphospho-N-acetylmuramoyl-(N-acetylglucosamine)-L-alanyl-D-isoglutaminyl-L-lysyl-D-alanyl-D-alanine + ADP_c + Orthophosphate_c  (cytosol)
   Genes: CsGy3G020650.1 or CsGy5G014680.1 or CsGy7G017180.1 or CsGy3G020650.1 or CsGy5G014680.1 or CsGy7G017180.1 or CsGy3G020650.1 or CsGy5G014680.1 or CsGy7G017180.1 or CsGy3G020650.1 or CsGy5G014680.1 or CsGy7G017180.1

3. glutamine synthetase, putative, EC 6.3.1.2
   Undecaprenyl-diphospho-N-acetylmuramoyl-(N-acetylglucosamine)-L-alanyl-D-glutamyl-meso-2,6-diaminopimeloyl-D-alanyl-D-alanine + ATP_c + NH3_c => Undecaprenyl-diphospho-N-acetylmuramoyl-(N-acetylglucosamine)-L-alanyl-D-glutaminyl-meso-2,6-diaminopimeloyl-D-alanyl-D-alanine + ADP_c + Orthophosphate_c  (cytosol)
   Genes: CsGy3G020650.1 or CsGy5G014680.1 or CsGy7G017180.1 or CsGy3G020650.1 or CsGy5G014680.1 or CsGy7G017180.1 or CsGy3G020650.1 or CsGy5G014680.1 or CsGy7G017180.1 or CsGy3G020650.1 or CsGy5G014680.1 or CsGy7G017180.1